One subsystem of MEint3163 (celawson87/reverseEcology), a genome-scale metabolic model of an organism or community that the file does not name: 9 reactions and 9 genes.
The model file names no subsystems; reactions are grouped by the subsystem or pathway that their identifiers have in BiGG, VMH, KEGG or MetaCyc, so a group may be only a fragment of its pathway.

- 2 5-Aminolevulinate → 2 H2O + H+ + Porphobilinogen in the cytosol. 5-Aminolevulinate hydro-lyase(adding 5-aminolevulinate and (EC 4.2.1.24), encoded by MEint3163_CDS_2957.
- H2O + 4 Porphobilinogen → 4 NH3 + Hydroxymethylbilane in the cytosol. Porphobilinogen ammonia-lyase (polymerizing) (EC 2.5.1.61, 4.3.1.8), encoded by MEint3163_CDS_1082.
- 4 H+ + UroporphyrinogenI ⇌ 4 CO2 + CoproporphyrinogenI in the cytosol. Uroporphyrinogen I carboxy-lyase (EC 4.1.1.37), encoded by MEint3163_CDS_3573.
- 5-Aminolevulinate ⇌ L-Glutamate1-semialdehyde in the cytosol. (S)-4-Amino-5-oxopentanoate 4,5-aminomutase (EC 5.4.3.8), encoded by MEint3163_CDS_2956 or MEint3163_CDS_2741.
- NADPH + H+ + L-Glutamyl-tRNA-Glu ⇌ NADP + L-Glutamate1-semialdehyde + tRNA-Glu in the cytosol. L-glutamate-semialdehyde: NADP+ (EC 1.2.1.70), encoded by MEint3163_CDS_2960.
- 4 H+ + UroporphyrinogenIII ⇌ 4 CO2 + CoproporphyrinogenIII in the cytosol. Uroporphyrinogen-III carboxy-lyase (EC 4.1.1.37), encoded by MEint3163_CDS_3573.
- 3 O2 + 2 ProtoporphyrinogenIX ⇌ 6 H2O + 2 Protoporphyrin in the cytosol. Protoporphyrinogen-IX:oxygen oxidoreductase (EC 1.3.3.4), encoded by MEint3163_CDS_3571.
- Protoporphyrin + Fe2+ ⇌ Heme + 2 H+ in the cytosol. Protoporphyrin ferro-lyase (EC 4.99.1.1), encoded by MEint3163_CDS_3572.
- H2O + Heme + Farnesyldiphosphate ⇌ PPi + hemeO in the cytosol. Heme O synthase (EC 2.5.1.-), encoded by MEint3163_CDS_3297.

Genes: MEint3163_CDS_2957, MEint3163_CDS_3573, MEint3163_CDS_2956, MEint3163_CDS_2741, MEint3163_CDS_3297, MEint3163_CDS_1082, MEint3163_CDS_2960, MEint3163_CDS_3572, MEint3163_CDS_3571

Subsystem: Porphyrin and chlorophyll metabolism